One subsystem of S74_minglc_871_04-11-2021 (andreas-wagner-uzh/community-assembly-2022), a genome-scale metabolic model of an organism or community that the file does not name: 7 reactions.
The model file names no subsystems; reactions are grouped by the subsystem or pathway that their identifiers have in BiGG, VMH, KEGG or MetaCyc, so a group may be only a fragment of its pathway.

- O2 + L-Tryptophan -> N-Formylkynurenine in the cytosol. L-tryptophan:oxygen 2,3-oxidoreductase (decyclizing), no gene assigned.
- H2O + N-Formylkynurenine -> L-Alanine + Formylanthranilate in the cytosol. Formylkynurenine hydrolase, no gene assigned.
- H2O + Formylanthranilate -> for + anth in the cytosol. N-Formylanthranilate amidohydrolase, no gene assigned.
- H2O + quln <-> 2-Amino-3-carboxymuconate semialdehyde in the cytosol. rxn02989, no gene assigned.
- H2O + NADH + H+ + o-Aminomuconate -> NAD + NH3 + 2-Oxoadipate in the cytosol. rxn01421, no gene assigned.
- H2O + 3-Hydroxy-L-kynurenine -> L-Alanine + 3-Hydroxyanthranilate in the cytosol. 3-Hydroxy-L-kynurenine hydrolase, no gene assigned.
- H2O + L-Tryptophan -> NH3 + Pyruvate + indole in the cytosol. L-Tryotophan indole-lyase (deaminating), no gene assigned.

Subsystem: Tryptophan metabolism